One subsystem of AGORA2 Streptococcus sanguinis SK150, a genome-scale metabolic model of Streptococcus sanguinis SK150, version 2.01: 19 reactions and 4 genes.

1. alpha-Amino-acid-ester aminoacylhydrolase
   alpha-Amino acid ester + H2O <-> alpha-Amino acid + H+ + alcohol  (cytosol)
   Genes: WP_002910641.1

2. Hydrolysis of L-alanyl-L-aspartate, EC 3.4.11.23
   L-alanyl-L-aspartate + H2O <-> L-alanine + L-aspartate  (cytosol)
   Genes: (WP_002909361.1 or HMPREF9383_RS06145) or HMPREF9383_RS01360

3. Hydrolysis of L-alanyl-L-glutamine, EC 3.4.11.23
   L-alanyl-L-glutamine + H2O <-> L-alanine + L-glutamine  (cytosol)
   Genes: (WP_002909361.1 or HMPREF9383_RS06145) or HMPREF9383_RS01360

4. Hydrolysis of L-alanyl-L-glutamate, EC 3.4.11.23
   L-alanyl-L-glutamate + H2O <-> L-alanine + L-glutamate  (cytosol)
   Genes: (HMPREF9383_RS06145 or WP_002909361.1) or HMPREF9383_RS01360

5. Hydrolysis of L-alanylglycine, EC 3.4.11.23
   L-alanylglycine + H2O <-> L-alanine + Glycine  (cytosol)
   Genes: (WP_002909361.1 or HMPREF9383_RS06145) or HMPREF9383_RS01360

6. Hydrolysis of L-alanyl-L-histidine, EC 3.4.11.23
   L-alanyl-L-histidine + H2O <-> L-alanine + L-histidine  (cytosol)
   Genes: (WP_002909361.1 or HMPREF9383_RS06145) or HMPREF9383_RS01360

7. Hydrolysis of L-alanyl-L-leucine, EC 3.4.11.23
   L-alanyl-L-leucine + H2O <-> L-alanine + L-leucine  (cytosol)
   Genes: (HMPREF9383_RS06145 or WP_002909361.1) or HMPREF9383_RS01360

8. Hydrolysis of L-alanyl-L-threonine, EC 3.4.11.23
   L-alanyl-L-threonine + H2O <-> L-alanine + L-threonine  (cytosol)
   Genes: (WP_002909361.1 or HMPREF9383_RS06145) or HMPREF9383_RS01360

9. Hydrolysis of L-methionyl-L-alanine, EC 3.4.11.23
   H2O + L-methionyl-L-alanine <-> L-alanine + L-methionine  (cytosol)
   Genes: (HMPREF9383_RS06145 or WP_002909361.1) or HMPREF9383_RS01360

10. Hydrolysis of Glycyl-L-methionine, EC 3.4.11.23
   Glycyl-L-methionine + H2O <-> Glycine + L-methionine  (cytosol)
   Genes: (WP_002909361.1 or HMPREF9383_RS06145) or HMPREF9383_RS01360

11. Hydrolysis of Glycyl-L-asparagine, EC 3.4.11.23
   Glycyl-L-asparagine + H2O <-> L-asparagine + Glycine  (cytosol)
   Genes: (WP_002909361.1 or HMPREF9383_RS06145) or HMPREF9383_RS01360

12. Hydrolysis of Glycyl-L-aspartate, EC 3.4.11.23
   Glycyl-L-aspartate + H2O <-> L-aspartate + Glycine  (cytosol)
   Genes: (HMPREF9383_RS06145 or WP_002909361.1) or HMPREF9383_RS01360

13. Hydrolysis of Glycyl-L-glutamine, EC 3.4.11.23
   Glycyl-L-glutamine + H2O <-> L-glutamine + Glycine  (cytosol)
   Genes: (HMPREF9383_RS06145 or WP_002909361.1) or HMPREF9383_RS01360

14. Hydrolysis of Glycyl-L-glutamate, EC 3.4.11.23
   Glycyl-L-glutamate + H2O <-> L-glutamate + Glycine  (cytosol)
   Genes: (HMPREF9383_RS06145 or WP_002909361.1) or HMPREF9383_RS01360

15. Hydrolysis of Glycylleucine, EC 3.4.11.2
   Glycylleucine + H2O <-> Glycine + L-leucine  (cytosol)
   Genes: (WP_002909361.1 or HMPREF9383_RS06145) or HMPREF9383_RS01360

16. Hydrolysis of Glycylphenylalanine, EC 3.4.11.2
   Glycylphenylalanine + H2O <-> Glycine + L-phenylalanine  (cytosol)
   Genes: (WP_002909361.1 or HMPREF9383_RS06145) or HMPREF9383_RS01360

17. Hydrolysis of Prolylglycine, EC 3.4.13.18
   Glycylproline + H2O <-> Glycine + L-proline  (cytosol)
   Genes: (WP_002909361.1 or HMPREF9383_RS06145) or HMPREF9383_RS01360

18. Hydrolysis of Glycyl-L-tyrosine, EC 3.4.11.23
   Glycyl-L-tyrosine + H2O <-> Glycine + L-tyrosine  (cytosol)
   Genes: (WP_002909361.1 or HMPREF9383_RS06145) or HMPREF9383_RS01360

19. Gly-Cys aminopeptidase
   Gly-Cys + H2O -> L-cysteine + Glycine  (cytosol)
   Genes: (HMPREF9383_RS06145 or WP_002909361.1) or HMPREF9383_RS01360

Subsystem: Peptide metabolism